One subsystem of AGORA2 Salmonella enterica subsp enterica serovar Paratyphi A str GXS2268, a genome-scale metabolic model of Salmonella enterica subsp enterica serovar Paratyphi A str GXS2268, version 2.01: 9 reactions and 12 genes.

1. Acetyl Coenzyme A C-Acetyltransferase, EC 2.3.1.9
   2 Acetyl-CoA ⇌ Acetoacetyl-CoA + CoA  (cytosol)
   Genes: (GXSPA_RS09025 or GXSPA_RS24060) or (GXSPA_RS24060 or GXSPA_RS19855 or GXSPA_RS09025)
   Rhea 21039; KEGG R00238; MetaNetX MNXR95194

2. anthranilate synthase, EC 4.1.3.27
   chorismate + L-glutamine → anthranilate + L-glutamate + H+ + Pyruvate  (cytosol)
   Genes: 1072568.3.1159_2_5.peg or 1072568.3.1160_2.peg or 1072568.3.1161_1.peg
   MetaNetX MNXR32743

3. anthranilate phosphoribosyltransferase, EC 2.4.2.18
   anthranilate + 5-Phospho-alpha-D-ribose 1-diphosphate → Diphosphate + N-(5-Phospho-D-ribosyl)anthranilate  (cytosol)
   Genes: 1072568.3.1159_2_5.peg
   MetaNetX MNXR68365

4. phosphoribosylanthranilate isomerase, EC 5.3.1.24
   N-(5-Phospho-D-ribosyl)anthranilate ⇌ 1-(2-Carboxyphenylamino)-1-deoxy-D-ribulose 5-phosphate  (cytosol)
   Genes: 1072568.3.1158_9_6.peg
   MetaNetX MNXR4422

5. indole-3-glycerol-phosphate synthase, EC 4.1.1.48
   1-(2-Carboxyphenylamino)-1-deoxy-D-ribulose 5-phosphate + H+ → C-(3-Indolyl)-glycerol 3-phosphate + CO2 + H2O  (cytosol)
   Genes: 1072568.3.1158_9_6.peg
   MetaNetX MNXR3091

6. tryptophan synthase (indoleglycerol phosphate), EC 4.2.1.20
   C-(3-Indolyl)-glycerol 3-phosphate + L-serine → Glyceraldehyde 3-phosphate + H2O + L-tryptophan  (cytosol)
   Genes: 1072568.3.1156_10.peg or 1072568.3.1157_11.peg
   MetaNetX MNXR7565

7. (1S,2R)-1-C-(indol-3-yl)glycerol 3-phosphate, EC 4.2.1.20
   C-(3-Indolyl)-glycerol 3-phosphate ⇌ Glyceraldehyde 3-phosphate + Indole  (cytosol)
   Genes: GXSPA_RS11995 and GXSPA_RS11990
   MetaNetX MNXR9546

8. tryptophan synthase (indole), EC 4.2.1.122, 4.2.1.20
   Indole + L-serine → H2O + L-tryptophan  (cytosol)
   Genes: GXSPA_RS11995 and GXSPA_RS11990

9. anthranilate synthase 2, EC 4.1.3.27
   chorismate + Ammonium → anthranilate + H2O + H+ + Pyruvate  (cytosol)
   Genes: GXSPA_RS12005 and unknown gene
   MetaNetX MNXR81688

Subsystem: Tryptophan metabolism